Model Exported from COBRA Toolbox (emilpaulitz/PCM): Water-water cycle (part 157 of 206)
Organism: an organism or community that the file does not name
4779 reactions and 70 genes.

3622. photosystem II (PSII_h_EXP_4199), EC 1.10.3.9
   2 H2O, water [chloroplast] + 4 H+, proton [chloroplast] + 4 Photon [chloroplast] + 2 Plastoquinone-9 [chloroplast] + 0.00847227 prot_G00024 [chloroplast] + 0.00585607 prot_G00137 [chloroplast] + 0.00852701 prot_G00232 [chloroplast] + 0.0043989 prot_G00284 [chloroplast] + 0.00411388 prot_G00503 [chloroplast] + 0.00354605 prot_G00579 [chloroplast] + 0.0105973 prot_G00800 [chloroplast] + 0.00334461 prot_G00816 [chloroplast] + 0.00747528 prot_G01199 [chloroplast] + 0.0170967 prot_G01639 [chloroplast] + 0.0033811 prot_G01684 [chloroplast] + 0.0118793 prot_G01706 [chloroplast] + 0.014829 prot_G01779 [chloroplast] + 0.0144323 prot_P56761 [chloroplast] + 0.00342562 prot_P56779 [chloroplast] + 0.00150243 prot_P56781 [chloroplast] + 0.0025454 prot_P56782 [chloroplast] + 0.00239724 prot_P56790 [chloroplast] + 0.00163125 prot_P60129 [chloroplast] + 0.00139477 prot_P61839 [chloroplast] + 0.00161446 prot_P62095 [chloroplast] + 0.00152104 prot_P62100 [chloroplast] + 0.00138054 prot_P62109 [chloroplast] + 0.00172321 prot_P62113 [chloroplast] -> O2, oxygen [chloroplast] + 4 H+, proton [thylakoidLumen] + 2 Plastoquinol-9 [chloroplast]
   Genes: ATTanz_1_CG10190 and ATTanz_1_CG10430 and ATTanz_1_CG10930 and ATTanz_1_CG11570 and ATTanz_1_1G15490 and ATTanz_1_1G42390 and ATTanz_1_1G59910 and ATTanz_1_1G70640 and ATTanz_1_2G14190 and ATTanz_1_2G29960 and ATTanz_1_3G30260 and ATTanz_1_3G46540 and ATTanz_1_4G14150 and AtCg00070 and AtCg00080 and AtCg00220 and AtCg00270 and AtCg00300 and AtCg00550 and AtCg00560 and AtCg00570 and AtCg00580 and AtCg00690 and AtCg00700

3623. photosystem II (PSII_h_EXP_42), EC 1.10.3.9
   2 H2O, water [chloroplast] + 4 H+, proton [chloroplast] + 4 Photon [chloroplast] + 2 Plastoquinone-9 [chloroplast] + 0.00847227 prot_G00024 [chloroplast] + 0.00585607 prot_G00137 [chloroplast] + 0.00852701 prot_G00232 [chloroplast] + 0.0043989 prot_G00284 [chloroplast] + 0.00411388 prot_G00503 [chloroplast] + 0.00354605 prot_G00579 [chloroplast] + 0.00334461 prot_G00816 [chloroplast] + 0.00721216 prot_G01079 [chloroplast] + 0.0106338 prot_G01365 [chloroplast] + 0.0170967 prot_G01673 [chloroplast] + 0.0266649 prot_G01698 [chloroplast] + 0.0118793 prot_G01761 [chloroplast] + 0.0033811 prot_G01765 [chloroplast] + 0.0144323 prot_P56761 [chloroplast] + 0.00342562 prot_P56779 [chloroplast] + 0.00150243 prot_P56781 [chloroplast] + 0.0025454 prot_P56782 [chloroplast] + 0.00239724 prot_P56790 [chloroplast] + 0.00163125 prot_P60129 [chloroplast] + 0.00139477 prot_P61839 [chloroplast] + 0.00161446 prot_P62095 [chloroplast] + 0.00152104 prot_P62100 [chloroplast] + 0.00138054 prot_P62109 [chloroplast] + 0.00172321 prot_P62113 [chloroplast] -> O2, oxygen [chloroplast] + 4 H+, proton [thylakoidLumen] + 2 Plastoquinol-9 [chloroplast]
   Genes: ATTanz_1_CG10540 and ATTanz_1_CG11250 and ATTanz_1_CG11360 and ATTanz_1_CG12230 and ATTanz_1_1G15490 and ATTanz_1_1G42390 and ATTanz_1_1G59910 and ATTanz_1_1G70640 and ATTanz_1_2G14190 and ATTanz_1_2G29960 and ATTanz_1_3G30260 and ATTanz_1_4G28350 and ATTanz_1_5G66040 and AtCg00070 and AtCg00080 and AtCg00220 and AtCg00270 and AtCg00300 and AtCg00550 and AtCg00560 and AtCg00570 and AtCg00580 and AtCg00690 and AtCg00700

3624. photosystem II (PSII_h_EXP_420), EC 1.10.3.9
   2 H2O, water [chloroplast] + 4 H+, proton [chloroplast] + 4 Photon [chloroplast] + 2 Plastoquinone-9 [chloroplast] + 0.00847227 prot_G00024 [chloroplast] + 0.00585607 prot_G00137 [chloroplast] + 0.00852701 prot_G00232 [chloroplast] + 0.0043989 prot_G00284 [chloroplast] + 0.00411388 prot_G00503 [chloroplast] + 0.00354605 prot_G00579 [chloroplast] + 0.00334461 prot_G00816 [chloroplast] + 0.00721216 prot_G01079 [chloroplast] + 0.0106338 prot_G01365 [chloroplast] + 0.0118793 prot_G01575 [chloroplast] + 0.0266649 prot_G01698 [chloroplast] + 0.0033811 prot_G01765 [chloroplast] + 0.0167511 prot_G01767 [chloroplast] + 0.0144323 prot_P56761 [chloroplast] + 0.00342562 prot_P56779 [chloroplast] + 0.00150243 prot_P56781 [chloroplast] + 0.0025454 prot_P56782 [chloroplast] + 0.00239724 prot_P56790 [chloroplast] + 0.00163125 prot_P60129 [chloroplast] + 0.00139477 prot_P61839 [chloroplast] + 0.00161446 prot_P62095 [chloroplast] + 0.00152104 prot_P62100 [chloroplast] + 0.00138054 prot_P62109 [chloroplast] + 0.00172321 prot_P62113 [chloroplast] -> O2, oxygen [chloroplast] + 4 H+, proton [thylakoidLumen] + 2 Plastoquinol-9 [chloroplast]
   Genes: ATTanz_1_CG10110 and ATTanz_1_CG10540 and ATTanz_1_CG11350 and ATTanz_1_CG11360 and ATTanz_1_1G15490 and ATTanz_1_1G42390 and ATTanz_1_1G59910 and ATTanz_1_1G70640 and ATTanz_1_2G14190 and ATTanz_1_2G29960 and ATTanz_1_3G30260 and ATTanz_1_4G28350 and ATTanz_1_5G66040 and AtCg00070 and AtCg00080 and AtCg00220 and AtCg00270 and AtCg00300 and AtCg00550 and AtCg00560 and AtCg00570 and AtCg00580 and AtCg00690 and AtCg00700

3625. photosystem II (PSII_h_EXP_4200), EC 1.10.3.9
   2 H2O, water [chloroplast] + 4 H+, proton [chloroplast] + 4 Photon [chloroplast] + 2 Plastoquinone-9 [chloroplast] + 0.00847227 prot_G00024 [chloroplast] + 0.00585607 prot_G00137 [chloroplast] + 0.00852701 prot_G00232 [chloroplast] + 0.0043989 prot_G00284 [chloroplast] + 0.00411388 prot_G00503 [chloroplast] + 0.00354605 prot_G00579 [chloroplast] + 0.0105973 prot_G00800 [chloroplast] + 0.00334461 prot_G00816 [chloroplast] + 0.00747528 prot_G01199 [chloroplast] + 0.0118793 prot_G01575 [chloroplast] + 0.0266649 prot_G01619 [chloroplast] + 0.0033811 prot_G01664 [chloroplast] + 0.0170967 prot_G01673 [chloroplast] + 0.0144323 prot_P56761 [chloroplast] + 0.00342562 prot_P56779 [chloroplast] + 0.00150243 prot_P56781 [chloroplast] + 0.0025454 prot_P56782 [chloroplast] + 0.00239724 prot_P56790 [chloroplast] + 0.00163125 prot_P60129 [chloroplast] + 0.00139477 prot_P61839 [chloroplast] + 0.00161446 prot_P62095 [chloroplast] + 0.00152104 prot_P62100 [chloroplast] + 0.00138054 prot_P62109 [chloroplast] + 0.00172321 prot_P62113 [chloroplast] -> O2, oxygen [chloroplast] + 4 H+, proton [thylakoidLumen] + 2 Plastoquinol-9 [chloroplast]
   Genes: ATTanz_1_CG10110 and ATTanz_1_CG10500 and ATTanz_1_CG11250 and ATTanz_1_CG11260 and ATTanz_1_1G15490 and ATTanz_1_1G42390 and ATTanz_1_1G59910 and ATTanz_1_1G70640 and ATTanz_1_2G14190 and ATTanz_1_2G29960 and ATTanz_1_3G30260 and ATTanz_1_3G46540 and ATTanz_1_4G14150 and AtCg00070 and AtCg00080 and AtCg00220 and AtCg00270 and AtCg00300 and AtCg00550 and AtCg00560 and AtCg00570 and AtCg00580 and AtCg00690 and AtCg00700

3626. photosystem II (PSII_h_EXP_4201), EC 1.10.3.9
   2 H2O, water [chloroplast] + 4 H+, proton [chloroplast] + 4 Photon [chloroplast] + 2 Plastoquinone-9 [chloroplast] + 0.00847227 prot_G00024 [chloroplast] + 0.00585607 prot_G00137 [chloroplast] + 0.00852701 prot_G00232 [chloroplast] + 0.0043989 prot_G00284 [chloroplast] + 0.00411388 prot_G00503 [chloroplast] + 0.00354605 prot_G00579 [chloroplast] + 0.0105973 prot_G00800 [chloroplast] + 0.00334461 prot_G00816 [chloroplast] + 0.00747528 prot_G01199 [chloroplast] + 0.0118793 prot_G01575 [chloroplast] + 0.0266649 prot_G01619 [chloroplast] + 0.0033811 prot_G01740 [chloroplast] + 0.0167511 prot_G01767 [chloroplast] + 0.0144323 prot_P56761 [chloroplast] + 0.00342562 prot_P56779 [chloroplast] + 0.00150243 prot_P56781 [chloroplast] + 0.0025454 prot_P56782 [chloroplast] + 0.00239724 prot_P56790 [chloroplast] + 0.00163125 prot_P60129 [chloroplast] + 0.00139477 prot_P61839 [chloroplast] + 0.00161446 prot_P62095 [chloroplast] + 0.00152104 prot_P62100 [chloroplast] + 0.00138054 prot_P62109 [chloroplast] + 0.00172321 prot_P62113 [chloroplast] -> O2, oxygen [chloroplast] + 4 H+, proton [thylakoidLumen] + 2 Plastoquinol-9 [chloroplast]
   Genes: ATTanz_1_CG10110 and ATTanz_1_CG10500 and ATTanz_1_CG11160 and ATTanz_1_CG11350 and ATTanz_1_1G15490 and ATTanz_1_1G42390 and ATTanz_1_1G59910 and ATTanz_1_1G70640 and ATTanz_1_2G14190 and ATTanz_1_2G29960 and ATTanz_1_3G30260 and ATTanz_1_3G46540 and ATTanz_1_4G14150 and AtCg00070 and AtCg00080 and AtCg00220 and AtCg00270 and AtCg00300 and AtCg00550 and AtCg00560 and AtCg00570 and AtCg00580 and AtCg00690 and AtCg00700

3627. photosystem II (PSII_h_EXP_4202), EC 1.10.3.9
   2 H2O, water [chloroplast] + 4 H+, proton [chloroplast] + 4 Photon [chloroplast] + 2 Plastoquinone-9 [chloroplast] + 0.00847227 prot_G00024 [chloroplast] + 0.00585607 prot_G00137 [chloroplast] + 0.00852701 prot_G00232 [chloroplast] + 0.0043989 prot_G00284 [chloroplast] + 0.00411388 prot_G00503 [chloroplast] + 0.00354605 prot_G00579 [chloroplast] + 0.0105973 prot_G00800 [chloroplast] + 0.00334461 prot_G00816 [chloroplast] + 0.00747528 prot_G01199 [chloroplast] + 0.0118793 prot_G01575 [chloroplast] + 0.0266649 prot_G01619 [chloroplast] + 0.0170967 prot_G01717 [chloroplast] + 0.0033811 prot_G01765 [chloroplast] + 0.0144323 prot_P56761 [chloroplast] + 0.00342562 prot_P56779 [chloroplast] + 0.00150243 prot_P56781 [chloroplast] + 0.0025454 prot_P56782 [chloroplast] + 0.00239724 prot_P56790 [chloroplast] + 0.00163125 prot_P60129 [chloroplast] + 0.00139477 prot_P61839 [chloroplast] + 0.00161446 prot_P62095 [chloroplast] + 0.00152104 prot_P62100 [chloroplast] + 0.00138054 prot_P62109 [chloroplast] + 0.00172321 prot_P62113 [chloroplast] -> O2, oxygen [chloroplast] + 4 H+, proton [thylakoidLumen] + 2 Plastoquinol-9 [chloroplast]
   Genes: ATTanz_1_CG10110 and ATTanz_1_CG10500 and ATTanz_1_CG11150 and ATTanz_1_CG11360 and ATTanz_1_1G15490 and ATTanz_1_1G42390 and ATTanz_1_1G59910 and ATTanz_1_1G70640 and ATTanz_1_2G14190 and ATTanz_1_2G29960 and ATTanz_1_3G30260 and ATTanz_1_3G46540 and ATTanz_1_4G14150 and AtCg00070 and AtCg00080 and AtCg00220 and AtCg00270 and AtCg00300 and AtCg00550 and AtCg00560 and AtCg00570 and AtCg00580 and AtCg00690 and AtCg00700

3628. photosystem II (PSII_h_EXP_4203), EC 1.10.3.9
   2 H2O, water [chloroplast] + 4 H+, proton [chloroplast] + 4 Photon [chloroplast] + 2 Plastoquinone-9 [chloroplast] + 0.00847227 prot_G00024 [chloroplast] + 0.00585607 prot_G00137 [chloroplast] + 0.00852701 prot_G00232 [chloroplast] + 0.0043989 prot_G00284 [chloroplast] + 0.00411388 prot_G00503 [chloroplast] + 0.00354605 prot_G00579 [chloroplast] + 0.0105973 prot_G00800 [chloroplast] + 0.00334461 prot_G00816 [chloroplast] + 0.00747528 prot_G01199 [chloroplast] + 0.0033811 prot_G01636 [chloroplast] + 0.0266649 prot_G01696 [chloroplast] + 0.0118793 prot_G01726 [chloroplast] + 0.0170967 prot_G01731 [chloroplast] + 0.0144323 prot_P56761 [chloroplast] + 0.00342562 prot_P56779 [chloroplast] + 0.00150243 prot_P56781 [chloroplast] + 0.0025454 prot_P56782 [chloroplast] + 0.00239724 prot_P56790 [chloroplast] + 0.00163125 prot_P60129 [chloroplast] + 0.00139477 prot_P61839 [chloroplast] + 0.00161446 prot_P62095 [chloroplast] + 0.00152104 prot_P62100 [chloroplast] + 0.00138054 prot_P62109 [chloroplast] + 0.00172321 prot_P62113 [chloroplast] -> O2, oxygen [chloroplast] + 4 H+, proton [thylakoidLumen] + 2 Plastoquinol-9 [chloroplast]
   Genes: ATTanz_1_CG10040 and ATTanz_1_CG10590 and ATTanz_1_CG11040 and ATTanz_1_CG11450 and ATTanz_1_1G15490 and ATTanz_1_1G42390 and ATTanz_1_1G59910 and ATTanz_1_1G70640 and ATTanz_1_2G14190 and ATTanz_1_2G29960 and ATTanz_1_3G30260 and ATTanz_1_3G46540 and ATTanz_1_4G14150 and AtCg00070 and AtCg00080 and AtCg00220 and AtCg00270 and AtCg00300 and AtCg00550 and AtCg00560 and AtCg00570 and AtCg00580 and AtCg00690 and AtCg00700

3629. photosystem II (PSII_h_EXP_4204), EC 1.10.3.9
   2 H2O, water [chloroplast] + 4 H+, proton [chloroplast] + 4 Photon [chloroplast] + 2 Plastoquinone-9 [chloroplast] + 0.00847227 prot_G00024 [chloroplast] + 0.00585607 prot_G00137 [chloroplast] + 0.00852701 prot_G00232 [chloroplast] + 0.0043989 prot_G00284 [chloroplast] + 0.00411388 prot_G00503 [chloroplast] + 0.00354605 prot_G00579 [chloroplast] + 0.0105973 prot_G00800 [chloroplast] + 0.00334461 prot_G00816 [chloroplast] + 0.00747528 prot_G01199 [chloroplast] + 0.0170967 prot_G01601 [chloroplast] + 0.0266649 prot_G01696 [chloroplast] + 0.0033811 prot_G01722 [chloroplast] + 0.0118793 prot_G01726 [chloroplast] + 0.0144323 prot_P56761 [chloroplast] + 0.00342562 prot_P56779 [chloroplast] + 0.00150243 prot_P56781 [chloroplast] + 0.0025454 prot_P56782 [chloroplast] + 0.00239724 prot_P56790 [chloroplast] + 0.00163125 prot_P60129 [chloroplast] + 0.00139477 prot_P61839 [chloroplast] + 0.00161446 prot_P62095 [chloroplast] + 0.00152104 prot_P62100 [chloroplast] + 0.00138054 prot_P62109 [chloroplast] + 0.00172321 prot_P62113 [chloroplast] -> O2, oxygen [chloroplast] + 4 H+, proton [thylakoidLumen] + 2 Plastoquinol-9 [chloroplast]
   Genes: ATTanz_1_CG10040 and ATTanz_1_CG10590 and ATTanz_1_CG11030 and ATTanz_1_CG11460 and ATTanz_1_1G15490 and ATTanz_1_1G42390 and ATTanz_1_1G59910 and ATTanz_1_1G70640 and ATTanz_1_2G14190 and ATTanz_1_2G29960 and ATTanz_1_3G30260 and ATTanz_1_3G46540 and ATTanz_1_4G14150 and AtCg00070 and AtCg00080 and AtCg00220 and AtCg00270 and AtCg00300 and AtCg00550 and AtCg00560 and AtCg00570 and AtCg00580 and AtCg00690 and AtCg00700

3630. photosystem II (PSII_h_EXP_4205), EC 1.10.3.9
   2 H2O, water [chloroplast] + 4 H+, proton [chloroplast] + 4 Photon [chloroplast] + 2 Plastoquinone-9 [chloroplast] + 0.00847227 prot_G00024 [chloroplast] + 0.00585607 prot_G00137 [chloroplast] + 0.00852701 prot_G00232 [chloroplast] + 0.0043989 prot_G00284 [chloroplast] + 0.00411388 prot_G00503 [chloroplast] + 0.00354605 prot_G00579 [chloroplast] + 0.0105973 prot_G00800 [chloroplast] + 0.00334461 prot_G00816 [chloroplast] + 0.00747528 prot_G01199 [chloroplast] + 0.0118793 prot_G01589 [chloroplast] + 0.0266649 prot_G01619 [chloroplast] + 0.0170967 prot_G01717 [chloroplast] + 0.0033811 prot_G01740 [chloroplast] + 0.0144323 prot_P56761 [chloroplast] + 0.00342562 prot_P56779 [chloroplast] + 0.00150243 prot_P56781 [chloroplast] + 0.0025454 prot_P56782 [chloroplast] + 0.00239724 prot_P56790 [chloroplast] + 0.00163125 prot_P60129 [chloroplast] + 0.00139477 prot_P61839 [chloroplast] + 0.00161446 prot_P62095 [chloroplast] + 0.00152104 prot_P62100 [chloroplast] + 0.00138054 prot_P62109 [chloroplast] + 0.00172321 prot_P62113 [chloroplast] -> O2, oxygen [chloroplast] + 4 H+, proton [thylakoidLumen] + 2 Plastoquinol-9 [chloroplast]
   Genes: ATTanz_1_CG10300 and ATTanz_1_CG10500 and ATTanz_1_CG11150 and ATTanz_1_CG11160 and ATTanz_1_1G15490 and ATTanz_1_1G42390 and ATTanz_1_1G59910 and ATTanz_1_1G70640 and ATTanz_1_2G14190 and ATTanz_1_2G29960 and ATTanz_1_3G30260 and ATTanz_1_3G46540 and ATTanz_1_4G14150 and AtCg00070 and AtCg00080 and AtCg00220 and AtCg00270 and AtCg00300 and AtCg00550 and AtCg00560 and AtCg00570 and AtCg00580 and AtCg00690 and AtCg00700

3631. photosystem II (PSII_h_EXP_4206), EC 1.10.3.9
   2 H2O, water [chloroplast] + 4 H+, proton [chloroplast] + 4 Photon [chloroplast] + 2 Plastoquinone-9 [chloroplast] + 0.00847227 prot_G00024 [chloroplast] + 0.00585607 prot_G00137 [chloroplast] + 0.00852701 prot_G00232 [chloroplast] + 0.0043989 prot_G00284 [chloroplast] + 0.00411388 prot_G00503 [chloroplast] + 0.00354605 prot_G00579 [chloroplast] + 0.0105973 prot_G00800 [chloroplast] + 0.00334461 prot_G00816 [chloroplast] + 0.00747528 prot_G01199 [chloroplast] + 0.0033811 prot_G01636 [chloroplast] + 0.0118793 prot_G01706 [chloroplast] + 0.0170967 prot_G01731 [chloroplast] + 0.014829 prot_G01779 [chloroplast] + 0.0144323 prot_P56761 [chloroplast] + 0.00342562 prot_P56779 [chloroplast] + 0.00150243 prot_P56781 [chloroplast] + 0.0025454 prot_P56782 [chloroplast] + 0.00239724 prot_P56790 [chloroplast] + 0.00163125 prot_P60129 [chloroplast] + 0.00139477 prot_P61839 [chloroplast] + 0.00161446 prot_P62095 [chloroplast] + 0.00152104 prot_P62100 [chloroplast] + 0.00138054 prot_P62109 [chloroplast] + 0.00172321 prot_P62113 [chloroplast] -> O2, oxygen [chloroplast] + 4 H+, proton [thylakoidLumen] + 2 Plastoquinol-9 [chloroplast]
   Genes: ATTanz_1_CG10190 and ATTanz_1_CG10430 and ATTanz_1_CG11040 and ATTanz_1_CG11450 and ATTanz_1_1G15490 and ATTanz_1_1G42390 and ATTanz_1_1G59910 and ATTanz_1_1G70640 and ATTanz_1_2G14190 and ATTanz_1_2G29960 and ATTanz_1_3G30260 and ATTanz_1_3G46540 and ATTanz_1_4G14150 and AtCg00070 and AtCg00080 and AtCg00220 and AtCg00270 and AtCg00300 and AtCg00550 and AtCg00560 and AtCg00570 and AtCg00580 and AtCg00690 and AtCg00700

3632. photosystem II (PSII_h_EXP_4207), EC 1.10.3.9
   2 H2O, water [chloroplast] + 4 H+, proton [chloroplast] + 4 Photon [chloroplast] + 2 Plastoquinone-9 [chloroplast] + 0.00847227 prot_G00024 [chloroplast] + 0.00585607 prot_G00137 [chloroplast] + 0.00852701 prot_G00232 [chloroplast] + 0.0043989 prot_G00284 [chloroplast] + 0.00411388 prot_G00503 [chloroplast] + 0.00354605 prot_G00579 [chloroplast] + 0.0105973 prot_G00800 [chloroplast] + 0.00334461 prot_G00816 [chloroplast] + 0.00747528 prot_G01199 [chloroplast] + 0.0170967 prot_G01601 [chloroplast] + 0.0118793 prot_G01706 [chloroplast] + 0.0033811 prot_G01722 [chloroplast] + 0.014829 prot_G01779 [chloroplast] + 0.0144323 prot_P56761 [chloroplast] + 0.00342562 prot_P56779 [chloroplast] + 0.00150243 prot_P56781 [chloroplast] + 0.0025454 prot_P56782 [chloroplast] + 0.00239724 prot_P56790 [chloroplast] + 0.00163125 prot_P60129 [chloroplast] + 0.00139477 prot_P61839 [chloroplast] + 0.00161446 prot_P62095 [chloroplast] + 0.00152104 prot_P62100 [chloroplast] + 0.00138054 prot_P62109 [chloroplast] + 0.00172321 prot_P62113 [chloroplast] -> O2, oxygen [chloroplast] + 4 H+, proton [thylakoidLumen] + 2 Plastoquinol-9 [chloroplast]
   Genes: ATTanz_1_CG10190 and ATTanz_1_CG10430 and ATTanz_1_CG11030 and ATTanz_1_CG11460 and ATTanz_1_1G15490 and ATTanz_1_1G42390 and ATTanz_1_1G59910 and ATTanz_1_1G70640 and ATTanz_1_2G14190 and ATTanz_1_2G29960 and ATTanz_1_3G30260 and ATTanz_1_3G46540 and ATTanz_1_4G14150 and AtCg00070 and AtCg00080 and AtCg00220 and AtCg00270 and AtCg00300 and AtCg00550 and AtCg00560 and AtCg00570 and AtCg00580 and AtCg00690 and AtCg00700

3633. photosystem II (PSII_h_EXP_4208), EC 1.10.3.9
   2 H2O, water [chloroplast] + 4 H+, proton [chloroplast] + 4 Photon [chloroplast] + 2 Plastoquinone-9 [chloroplast] + 0.00847227 prot_G00024 [chloroplast] + 0.00585607 prot_G00137 [chloroplast] + 0.00852701 prot_G00232 [chloroplast] + 0.0043989 prot_G00284 [chloroplast] + 0.00411388 prot_G00503 [chloroplast] + 0.00354605 prot_G00579 [chloroplast] + 0.0105973 prot_G00800 [chloroplast] + 0.00334461 prot_G00816 [chloroplast] + 0.00747528 prot_G01199 [chloroplast] + 0.0118793 prot_G01575 [chloroplast] + 0.0170967 prot_G01673 [chloroplast] + 0.0266649 prot_G01696 [chloroplast] + 0.0033811 prot_G01740 [chloroplast] + 0.0144323 prot_P56761 [chloroplast] + 0.00342562 prot_P56779 [chloroplast] + 0.00150243 prot_P56781 [chloroplast] + 0.0025454 prot_P56782 [chloroplast] + 0.00239724 prot_P56790 [chloroplast] + 0.00163125 prot_P60129 [chloroplast] + 0.00139477 prot_P61839 [chloroplast] + 0.00161446 prot_P62095 [chloroplast] + 0.00152104 prot_P62100 [chloroplast] + 0.00138054 prot_P62109 [chloroplast] + 0.00172321 prot_P62113 [chloroplast] -> O2, oxygen [chloroplast] + 4 H+, proton [thylakoidLumen] + 2 Plastoquinol-9 [chloroplast]
   Genes: ATTanz_1_CG10110 and ATTanz_1_CG10590 and ATTanz_1_CG11160 and ATTanz_1_CG11250 and ATTanz_1_1G15490 and ATTanz_1_1G42390 and ATTanz_1_1G59910 and ATTanz_1_1G70640 and ATTanz_1_2G14190 and ATTanz_1_2G29960 and ATTanz_1_3G30260 and ATTanz_1_3G46540 and ATTanz_1_4G14150 and AtCg00070 and AtCg00080 and AtCg00220 and AtCg00270 and AtCg00300 and AtCg00550 and AtCg00560 and AtCg00570 and AtCg00580 and AtCg00690 and AtCg00700

3634. photosystem II (PSII_h_EXP_4209), EC 1.10.3.9
   2 H2O, water [chloroplast] + 4 H+, proton [chloroplast] + 4 Photon [chloroplast] + 2 Plastoquinone-9 [chloroplast] + 0.00847227 prot_G00024 [chloroplast] + 0.00585607 prot_G00137 [chloroplast] + 0.00852701 prot_G00232 [chloroplast] + 0.0043989 prot_G00284 [chloroplast] + 0.00411388 prot_G00503 [chloroplast] + 0.00354605 prot_G00579 [chloroplast] + 0.0105973 prot_G00800 [chloroplast] + 0.00334461 prot_G00816 [chloroplast] + 0.00747528 prot_G01199 [chloroplast] + 0.0118793 prot_G01575 [chloroplast] + 0.0033811 prot_G01664 [chloroplast] + 0.0266649 prot_G01696 [chloroplast] + 0.0170967 prot_G01717 [chloroplast] + 0.0144323 prot_P56761 [chloroplast] + 0.00342562 prot_P56779 [chloroplast] + 0.00150243 prot_P56781 [chloroplast] + 0.0025454 prot_P56782 [chloroplast] + 0.00239724 prot_P56790 [chloroplast] + 0.00163125 prot_P60129 [chloroplast] + 0.00139477 prot_P61839 [chloroplast] + 0.00161446 prot_P62095 [chloroplast] + 0.00152104 prot_P62100 [chloroplast] + 0.00138054 prot_P62109 [chloroplast] + 0.00172321 prot_P62113 [chloroplast] -> O2, oxygen [chloroplast] + 4 H+, proton [thylakoidLumen] + 2 Plastoquinol-9 [chloroplast]
   Genes: ATTanz_1_CG10110 and ATTanz_1_CG10590 and ATTanz_1_CG11150 and ATTanz_1_CG11260 and ATTanz_1_1G15490 and ATTanz_1_1G42390 and ATTanz_1_1G59910 and ATTanz_1_1G70640 and ATTanz_1_2G14190 and ATTanz_1_2G29960 and ATTanz_1_3G30260 and ATTanz_1_3G46540 and ATTanz_1_4G14150 and AtCg00070 and AtCg00080 and AtCg00220 and AtCg00270 and AtCg00300 and AtCg00550 and AtCg00560 and AtCg00570 and AtCg00580 and AtCg00690 and AtCg00700

3635. photosystem II (PSII_h_EXP_421), EC 1.10.3.9
   2 H2O, water [chloroplast] + 4 H+, proton [chloroplast] + 4 Photon [chloroplast] + 2 Plastoquinone-9 [chloroplast] + 0.00847227 prot_G00024 [chloroplast] + 0.00585607 prot_G00137 [chloroplast] + 0.00852701 prot_G00232 [chloroplast] + 0.0043989 prot_G00284 [chloroplast] + 0.00411388 prot_G00503 [chloroplast] + 0.00354605 prot_G00579 [chloroplast] + 0.00334461 prot_G00816 [chloroplast] + 0.00721216 prot_G01079 [chloroplast] + 0.0106338 prot_G01365 [chloroplast] + 0.0118793 prot_G01575 [chloroplast] + 0.0033811 prot_G01664 [chloroplast] + 0.0266649 prot_G01698 [chloroplast] + 0.0170967 prot_G01731 [chloroplast] + 0.0144323 prot_P56761 [chloroplast] + 0.00342562 prot_P56779 [chloroplast] + 0.00150243 prot_P56781 [chloroplast] + 0.0025454 prot_P56782 [chloroplast] + 0.00239724 prot_P56790 [chloroplast] + 0.00163125 prot_P60129 [chloroplast] + 0.00139477 prot_P61839 [chloroplast] + 0.00161446 prot_P62095 [chloroplast] + 0.00152104 prot_P62100 [chloroplast] + 0.00138054 prot_P62109 [chloroplast] + 0.00172321 prot_P62113 [chloroplast] -> O2, oxygen [chloroplast] + 4 H+, proton [thylakoidLumen] + 2 Plastoquinol-9 [chloroplast]
   Genes: ATTanz_1_CG10110 and ATTanz_1_CG10540 and ATTanz_1_CG11260 and ATTanz_1_CG11450 and ATTanz_1_1G15490 and ATTanz_1_1G42390 and ATTanz_1_1G59910 and ATTanz_1_1G70640 and ATTanz_1_2G14190 and ATTanz_1_2G29960 and ATTanz_1_3G30260 and ATTanz_1_4G28350 and ATTanz_1_5G66040 and AtCg00070 and AtCg00080 and AtCg00220 and AtCg00270 and AtCg00300 and AtCg00550 and AtCg00560 and AtCg00570 and AtCg00580 and AtCg00690 and AtCg00700

3636. photosystem II (PSII_h_EXP_4210), EC 1.10.3.9
   2 H2O, water [chloroplast] + 4 H+, proton [chloroplast] + 4 Photon [chloroplast] + 2 Plastoquinone-9 [chloroplast] + 0.00847227 prot_G00024 [chloroplast] + 0.00585607 prot_G00137 [chloroplast] + 0.00852701 prot_G00232 [chloroplast] + 0.0043989 prot_G00284 [chloroplast] + 0.00411388 prot_G00503 [chloroplast] + 0.00354605 prot_G00579 [chloroplast] + 0.0105973 prot_G00800 [chloroplast] + 0.00334461 prot_G00816 [chloroplast] + 0.00747528 prot_G01199 [chloroplast] + 0.0118793 prot_G01575 [chloroplast] + 0.0266649 prot_G01619 [chloroplast] + 0.0170967 prot_G01639 [chloroplast] + 0.0033811 prot_G01684 [chloroplast] + 0.0144323 prot_P56761 [chloroplast] + 0.00342562 prot_P56779 [chloroplast] + 0.00150243 prot_P56781 [chloroplast] + 0.0025454 prot_P56782 [chloroplast] + 0.00239724 prot_P56790 [chloroplast] + 0.00163125 prot_P60129 [chloroplast] + 0.00139477 prot_P61839 [chloroplast] + 0.00161446 prot_P62095 [chloroplast] + 0.00152104 prot_P62100 [chloroplast] + 0.00138054 prot_P62109 [chloroplast] + 0.00172321 prot_P62113 [chloroplast] -> O2, oxygen [chloroplast] + 4 H+, proton [thylakoidLumen] + 2 Plastoquinol-9 [chloroplast]
   Genes: ATTanz_1_CG10110 and ATTanz_1_CG10500 and ATTanz_1_CG10930 and ATTanz_1_CG11570 and ATTanz_1_1G15490 and ATTanz_1_1G42390 and ATTanz_1_1G59910 and ATTanz_1_1G70640 and ATTanz_1_2G14190 and ATTanz_1_2G29960 and ATTanz_1_3G30260 and ATTanz_1_3G46540 and ATTanz_1_4G14150 and AtCg00070 and AtCg00080 and AtCg00220 and AtCg00270 and AtCg00300 and AtCg00550 and AtCg00560 and AtCg00570 and AtCg00580 and AtCg00690 and AtCg00700

3637. photosystem II (PSII_h_EXP_4211), EC 1.10.3.9
   2 H2O, water [chloroplast] + 4 H+, proton [chloroplast] + 4 Photon [chloroplast] + 2 Plastoquinone-9 [chloroplast] + 0.00847227 prot_G00024 [chloroplast] + 0.00585607 prot_G00137 [chloroplast] + 0.00852701 prot_G00232 [chloroplast] + 0.0043989 prot_G00284 [chloroplast] + 0.00411388 prot_G00503 [chloroplast] + 0.00354605 prot_G00579 [chloroplast] + 0.0105973 prot_G00800 [chloroplast] + 0.00334461 prot_G00816 [chloroplast] + 0.00747528 prot_G01199 [chloroplast] + 0.0106965 prot_G01588 [chloroplast] + 0.0170967 prot_G01717 [chloroplast] + 0.0033811 prot_G01740 [chloroplast] + 0.014829 prot_G01779 [chloroplast] + 0.0144323 prot_P56761 [chloroplast] + 0.00342562 prot_P56779 [chloroplast] + 0.00150243 prot_P56781 [chloroplast] + 0.0025454 prot_P56782 [chloroplast] + 0.00239724 prot_P56790 [chloroplast] + 0.00163125 prot_P60129 [chloroplast] + 0.00139477 prot_P61839 [chloroplast] + 0.00161446 prot_P62095 [chloroplast] + 0.00152104 prot_P62100 [chloroplast] + 0.00138054 prot_P62109 [chloroplast] + 0.00172321 prot_P62113 [chloroplast] -> O2, oxygen [chloroplast] + 4 H+, proton [thylakoidLumen] + 2 Plastoquinol-9 [chloroplast]
   Genes: ATTanz_1_CG10360 and ATTanz_1_CG10430 and ATTanz_1_CG11150 and ATTanz_1_CG11160 and ATTanz_1_1G15490 and ATTanz_1_1G42390 and ATTanz_1_1G59910 and ATTanz_1_1G70640 and ATTanz_1_2G14190 and ATTanz_1_2G29960 and ATTanz_1_3G30260 and ATTanz_1_3G46540 and ATTanz_1_4G14150 and AtCg00070 and AtCg00080 and AtCg00220 and AtCg00270 and AtCg00300 and AtCg00550 and AtCg00560 and AtCg00570 and AtCg00580 and AtCg00690 and AtCg00700

3638. photosystem II (PSII_h_EXP_4212), EC 1.10.3.9
   2 H2O, water [chloroplast] + 4 H+, proton [chloroplast] + 4 Photon [chloroplast] + 2 Plastoquinone-9 [chloroplast] + 0.00847227 prot_G00024 [chloroplast] + 0.00585607 prot_G00137 [chloroplast] + 0.00852701 prot_G00232 [chloroplast] + 0.0043989 prot_G00284 [chloroplast] + 0.00411388 prot_G00503 [chloroplast] + 0.00354605 prot_G00579 [chloroplast] + 0.0105973 prot_G00800 [chloroplast] + 0.00334461 prot_G00816 [chloroplast] + 0.00747528 prot_G01199 [chloroplast] + 0.0162694 prot_G01576 [chloroplast] + 0.0118793 prot_G01589 [chloroplast] + 0.0266649 prot_G01619 [chloroplast] + 0.0033811 prot_G01684 [chloroplast] + 0.0144323 prot_P56761 [chloroplast] + 0.00342562 prot_P56779 [chloroplast] + 0.00150243 prot_P56781 [chloroplast] + 0.0025454 prot_P56782 [chloroplast] + 0.00239724 prot_P56790 [chloroplast] + 0.00163125 prot_P60129 [chloroplast] + 0.00139477 prot_P61839 [chloroplast] + 0.00161446 prot_P62095 [chloroplast] + 0.00152104 prot_P62100 [chloroplast] + 0.00138054 prot_P62109 [chloroplast] + 0.00172321 prot_P62113 [chloroplast] -> O2, oxygen [chloroplast] + 4 H+, proton [thylakoidLumen] + 2 Plastoquinol-9 [chloroplast]
   Genes: ATTanz_1_CG10300 and ATTanz_1_CG10500 and ATTanz_1_CG10730 and ATTanz_1_CG11570 and ATTanz_1_1G15490 and ATTanz_1_1G42390 and ATTanz_1_1G59910 and ATTanz_1_1G70640 and ATTanz_1_2G14190 and ATTanz_1_2G29960 and ATTanz_1_3G30260 and ATTanz_1_3G46540 and ATTanz_1_4G14150 and AtCg00070 and AtCg00080 and AtCg00220 and AtCg00270 and AtCg00300 and AtCg00550 and AtCg00560 and AtCg00570 and AtCg00580 and AtCg00690 and AtCg00700

3639. photosystem II (PSII_h_EXP_4213), EC 1.10.3.9
   2 H2O, water [chloroplast] + 4 H+, proton [chloroplast] + 4 Photon [chloroplast] + 2 Plastoquinone-9 [chloroplast] + 0.00847227 prot_G00024 [chloroplast] + 0.00585607 prot_G00137 [chloroplast] + 0.00852701 prot_G00232 [chloroplast] + 0.0043989 prot_G00284 [chloroplast] + 0.00411388 prot_G00503 [chloroplast] + 0.00354605 prot_G00579 [chloroplast] + 0.0105973 prot_G00800 [chloroplast] + 0.00334461 prot_G00816 [chloroplast] + 0.00747528 prot_G01199 [chloroplast] + 0.0266649 prot_G01619 [chloroplast] + 0.0170967 prot_G01673 [chloroplast] + 0.0118793 prot_G01706 [chloroplast] + 0.0033811 prot_G01740 [chloroplast] + 0.0144323 prot_P56761 [chloroplast] + 0.00342562 prot_P56779 [chloroplast] + 0.00150243 prot_P56781 [chloroplast] + 0.0025454 prot_P56782 [chloroplast] + 0.00239724 prot_P56790 [chloroplast] + 0.00163125 prot_P60129 [chloroplast] + 0.00139477 prot_P61839 [chloroplast] + 0.00161446 prot_P62095 [chloroplast] + 0.00152104 prot_P62100 [chloroplast] + 0.00138054 prot_P62109 [chloroplast] + 0.00172321 prot_P62113 [chloroplast] -> O2, oxygen [chloroplast] + 4 H+, proton [thylakoidLumen] + 2 Plastoquinol-9 [chloroplast]
   Genes: ATTanz_1_CG10190 and ATTanz_1_CG10500 and ATTanz_1_CG11160 and ATTanz_1_CG11250 and ATTanz_1_1G15490 and ATTanz_1_1G42390 and ATTanz_1_1G59910 and ATTanz_1_1G70640 and ATTanz_1_2G14190 and ATTanz_1_2G29960 and ATTanz_1_3G30260 and ATTanz_1_3G46540 and ATTanz_1_4G14150 and AtCg00070 and AtCg00080 and AtCg00220 and AtCg00270 and AtCg00300 and AtCg00550 and AtCg00560 and AtCg00570 and AtCg00580 and AtCg00690 and AtCg00700

3640. photosystem II (PSII_h_EXP_4214), EC 1.10.3.9
   2 H2O, water [chloroplast] + 4 H+, proton [chloroplast] + 4 Photon [chloroplast] + 2 Plastoquinone-9 [chloroplast] + 0.00847227 prot_G00024 [chloroplast] + 0.00585607 prot_G00137 [chloroplast] + 0.00852701 prot_G00232 [chloroplast] + 0.0043989 prot_G00284 [chloroplast] + 0.00411388 prot_G00503 [chloroplast] + 0.00354605 prot_G00579 [chloroplast] + 0.0105973 prot_G00800 [chloroplast] + 0.00334461 prot_G00816 [chloroplast] + 0.00747528 prot_G01199 [chloroplast] + 0.0266649 prot_G01619 [chloroplast] + 0.0033811 prot_G01664 [chloroplast] + 0.0118793 prot_G01706 [chloroplast] + 0.0170967 prot_G01717 [chloroplast] + 0.0144323 prot_P56761 [chloroplast] + 0.00342562 prot_P56779 [chloroplast] + 0.00150243 prot_P56781 [chloroplast] + 0.0025454 prot_P56782 [chloroplast] + 0.00239724 prot_P56790 [chloroplast] + 0.00163125 prot_P60129 [chloroplast] + 0.00139477 prot_P61839 [chloroplast] + 0.00161446 prot_P62095 [chloroplast] + 0.00152104 prot_P62100 [chloroplast] + 0.00138054 prot_P62109 [chloroplast] + 0.00172321 prot_P62113 [chloroplast] -> O2, oxygen [chloroplast] + 4 H+, proton [thylakoidLumen] + 2 Plastoquinol-9 [chloroplast]
   Genes: ATTanz_1_CG10190 and ATTanz_1_CG10500 and ATTanz_1_CG11150 and ATTanz_1_CG11260 and ATTanz_1_1G15490 and ATTanz_1_1G42390 and ATTanz_1_1G59910 and ATTanz_1_1G70640 and ATTanz_1_2G14190 and ATTanz_1_2G29960 and ATTanz_1_3G30260 and ATTanz_1_3G46540 and ATTanz_1_4G14150 and AtCg00070 and AtCg00080 and AtCg00220 and AtCg00270 and AtCg00300 and AtCg00550 and AtCg00560 and AtCg00570 and AtCg00580 and AtCg00690 and AtCg00700

3641. photosystem II (PSII_h_EXP_4215), EC 1.10.3.9
   2 H2O, water [chloroplast] + 4 H+, proton [chloroplast] + 4 Photon [chloroplast] + 2 Plastoquinone-9 [chloroplast] + 0.00847227 prot_G00024 [chloroplast] + 0.00585607 prot_G00137 [chloroplast] + 0.00852701 prot_G00232 [chloroplast] + 0.0043989 prot_G00284 [chloroplast] + 0.00411388 prot_G00503 [chloroplast] + 0.00354605 prot_G00579 [chloroplast] + 0.0105973 prot_G00800 [chloroplast] + 0.00334461 prot_G00816 [chloroplast] + 0.00747528 prot_G01199 [chloroplast] + 0.0118793 prot_G01575 [chloroplast] + 0.0266649 prot_G01619 [chloroplast] + 0.0033811 prot_G01636 [chloroplast] + 0.0170967 prot_G01731 [chloroplast] + 0.0144323 prot_P56761 [chloroplast] + 0.00342562 prot_P56779 [chloroplast] + 0.00150243 prot_P56781 [chloroplast] + 0.0025454 prot_P56782 [chloroplast] + 0.00239724 prot_P56790 [chloroplast] + 0.00163125 prot_P60129 [chloroplast] + 0.00139477 prot_P61839 [chloroplast] + 0.00161446 prot_P62095 [chloroplast] + 0.00152104 prot_P62100 [chloroplast] + 0.00138054 prot_P62109 [chloroplast] + 0.00172321 prot_P62113 [chloroplast] -> O2, oxygen [chloroplast] + 4 H+, proton [thylakoidLumen] + 2 Plastoquinol-9 [chloroplast]
   Genes: ATTanz_1_CG10110 and ATTanz_1_CG10500 and ATTanz_1_CG11040 and ATTanz_1_CG11450 and ATTanz_1_1G15490 and ATTanz_1_1G42390 and ATTanz_1_1G59910 and ATTanz_1_1G70640 and ATTanz_1_2G14190 and ATTanz_1_2G29960 and ATTanz_1_3G30260 and ATTanz_1_3G46540 and ATTanz_1_4G14150 and AtCg00070 and AtCg00080 and AtCg00220 and AtCg00270 and AtCg00300 and AtCg00550 and AtCg00560 and AtCg00570 and AtCg00580 and AtCg00690 and AtCg00700

3642. photosystem II (PSII_h_EXP_4216), EC 1.10.3.9
   2 H2O, water [chloroplast] + 4 H+, proton [chloroplast] + 4 Photon [chloroplast] + 2 Plastoquinone-9 [chloroplast] + 0.00847227 prot_G00024 [chloroplast] + 0.00585607 prot_G00137 [chloroplast] + 0.00852701 prot_G00232 [chloroplast] + 0.0043989 prot_G00284 [chloroplast] + 0.00411388 prot_G00503 [chloroplast] + 0.00354605 prot_G00579 [chloroplast] + 0.0105973 prot_G00800 [chloroplast] + 0.00334461 prot_G00816 [chloroplast] + 0.00747528 prot_G01199 [chloroplast] + 0.0118793 prot_G01575 [chloroplast] + 0.0170967 prot_G01601 [chloroplast] + 0.0266649 prot_G01619 [chloroplast] + 0.0033811 prot_G01722 [chloroplast] + 0.0144323 prot_P56761 [chloroplast] + 0.00342562 prot_P56779 [chloroplast] + 0.00150243 prot_P56781 [chloroplast] + 0.0025454 prot_P56782 [chloroplast] + 0.00239724 prot_P56790 [chloroplast] + 0.00163125 prot_P60129 [chloroplast] + 0.00139477 prot_P61839 [chloroplast] + 0.00161446 prot_P62095 [chloroplast] + 0.00152104 prot_P62100 [chloroplast] + 0.00138054 prot_P62109 [chloroplast] + 0.00172321 prot_P62113 [chloroplast] -> O2, oxygen [chloroplast] + 4 H+, proton [thylakoidLumen] + 2 Plastoquinol-9 [chloroplast]
   Genes: ATTanz_1_CG10110 and ATTanz_1_CG10500 and ATTanz_1_CG11030 and ATTanz_1_CG11460 and ATTanz_1_1G15490 and ATTanz_1_1G42390 and ATTanz_1_1G59910 and ATTanz_1_1G70640 and ATTanz_1_2G14190 and ATTanz_1_2G29960 and ATTanz_1_3G30260 and ATTanz_1_3G46540 and ATTanz_1_4G14150 and AtCg00070 and AtCg00080 and AtCg00220 and AtCg00270 and AtCg00300 and AtCg00550 and AtCg00560 and AtCg00570 and AtCg00580 and AtCg00690 and AtCg00700

3643. photosystem II (PSII_h_EXP_4217), EC 1.10.3.9
   2 H2O, water [chloroplast] + 4 H+, proton [chloroplast] + 4 Photon [chloroplast] + 2 Plastoquinone-9 [chloroplast] + 0.00847227 prot_G00024 [chloroplast] + 0.00585607 prot_G00137 [chloroplast] + 0.00852701 prot_G00232 [chloroplast] + 0.0043989 prot_G00284 [chloroplast] + 0.00411388 prot_G00503 [chloroplast] + 0.00354605 prot_G00579 [chloroplast] + 0.0105973 prot_G00800 [chloroplast] + 0.00334461 prot_G00816 [chloroplast] + 0.00747528 prot_G01199 [chloroplast] + 0.0106965 prot_G01588 [chloroplast] + 0.0033811 prot_G01636 [chloroplast] + 0.0266649 prot_G01698 [chloroplast] + 0.0170967 prot_G01717 [chloroplast] + 0.0144323 prot_P56761 [chloroplast] + 0.00342562 prot_P56779 [chloroplast] + 0.00150243 prot_P56781 [chloroplast] + 0.0025454 prot_P56782 [chloroplast] + 0.00239724 prot_P56790 [chloroplast] + 0.00163125 prot_P60129 [chloroplast] + 0.00139477 prot_P61839 [chloroplast] + 0.00161446 prot_P62095 [chloroplast] + 0.00152104 prot_P62100 [chloroplast] + 0.00138054 prot_P62109 [chloroplast] + 0.00172321 prot_P62113 [chloroplast] -> O2, oxygen [chloroplast] + 4 H+, proton [thylakoidLumen] + 2 Plastoquinol-9 [chloroplast]
   Genes: ATTanz_1_CG10360 and ATTanz_1_CG10540 and ATTanz_1_CG11040 and ATTanz_1_CG11150 and ATTanz_1_1G15490 and ATTanz_1_1G42390 and ATTanz_1_1G59910 and ATTanz_1_1G70640 and ATTanz_1_2G14190 and ATTanz_1_2G29960 and ATTanz_1_3G30260 and ATTanz_1_3G46540 and ATTanz_1_4G14150 and AtCg00070 and AtCg00080 and AtCg00220 and AtCg00270 and AtCg00300 and AtCg00550 and AtCg00560 and AtCg00570 and AtCg00580 and AtCg00690 and AtCg00700

3644. photosystem II (PSII_h_EXP_4218), EC 1.10.3.9
   2 H2O, water [chloroplast] + 4 H+, proton [chloroplast] + 4 Photon [chloroplast] + 2 Plastoquinone-9 [chloroplast] + 0.00847227 prot_G00024 [chloroplast] + 0.00585607 prot_G00137 [chloroplast] + 0.00852701 prot_G00232 [chloroplast] + 0.0043989 prot_G00284 [chloroplast] + 0.00411388 prot_G00503 [chloroplast] + 0.00354605 prot_G00579 [chloroplast] + 0.0105973 prot_G00800 [chloroplast] + 0.00334461 prot_G00816 [chloroplast] + 0.00747528 prot_G01199 [chloroplast] + 0.0106965 prot_G01588 [chloroplast] + 0.0170967 prot_G01601 [chloroplast] + 0.0266649 prot_G01698 [chloroplast] + 0.0033811 prot_G01740 [chloroplast] + 0.0144323 prot_P56761 [chloroplast] + 0.00342562 prot_P56779 [chloroplast] + 0.00150243 prot_P56781 [chloroplast] + 0.0025454 prot_P56782 [chloroplast] + 0.00239724 prot_P56790 [chloroplast] + 0.00163125 prot_P60129 [chloroplast] + 0.00139477 prot_P61839 [chloroplast] + 0.00161446 prot_P62095 [chloroplast] + 0.00152104 prot_P62100 [chloroplast] + 0.00138054 prot_P62109 [chloroplast] + 0.00172321 prot_P62113 [chloroplast] -> O2, oxygen [chloroplast] + 4 H+, proton [thylakoidLumen] + 2 Plastoquinol-9 [chloroplast]
   Genes: ATTanz_1_CG10360 and ATTanz_1_CG10540 and ATTanz_1_CG11030 and ATTanz_1_CG11160 and ATTanz_1_1G15490 and ATTanz_1_1G42390 and ATTanz_1_1G59910 and ATTanz_1_1G70640 and ATTanz_1_2G14190 and ATTanz_1_2G29960 and ATTanz_1_3G30260 and ATTanz_1_3G46540 and ATTanz_1_4G14150 and AtCg00070 and AtCg00080 and AtCg00220 and AtCg00270 and AtCg00300 and AtCg00550 and AtCg00560 and AtCg00570 and AtCg00580 and AtCg00690 and AtCg00700